Peptide metabolism in Streptococcus agalactiae FSL S3 023
Subsystem of AGORA2 Streptococcus agalactiae FSL S3 023, a genome-scale metabolic model of Streptococcus agalactiae FSL S3 023, version 2.01. It holds 18 reactions and 3 genes.

1. Hydrolysis of L-alanyl-L-aspartate, EC 3.4.11.23
   L-alanyl-L-aspartate + H2O ⇌ L-alanine + L-aspartate  (cytosol)
   Genes: (QOR44_RS04050 or SAG0036_RS113550) or SAG0036_RS115430

2. Hydrolysis of L-alanyl-L-glutamine, EC 3.4.11.23
   L-alanyl-L-glutamine + H2O ⇌ L-alanine + L-glutamine  (cytosol)
   Genes: (QOR44_RS04050 or SAG0036_RS113550) or SAG0036_RS115430

3. Hydrolysis of L-alanyl-L-glutamate, EC 3.4.11.23
   L-alanyl-L-glutamate + H2O ⇌ L-alanine + L-glutamate  (cytosol)
   Genes: (QOR44_RS04050 or SAG0036_RS113550) or SAG0036_RS115430

4. Hydrolysis of L-alanylglycine, EC 3.4.11.23
   L-alanylglycine + H2O ⇌ L-alanine + Glycine  (cytosol)
   Genes: (QOR44_RS04050 or SAG0036_RS113550) or SAG0036_RS115430

5. Hydrolysis of L-alanyl-L-histidine, EC 3.4.11.23
   L-alanyl-L-histidine + H2O ⇌ L-alanine + L-histidine  (cytosol)
   Genes: (QOR44_RS04050 or SAG0036_RS113550) or SAG0036_RS115430

6. Hydrolysis of L-alanyl-L-leucine, EC 3.4.11.23
   L-alanyl-L-leucine + H2O ⇌ L-alanine + L-leucine  (cytosol)
   Genes: (QOR44_RS04050 or SAG0036_RS113550) or SAG0036_RS115430

7. Hydrolysis of L-alanyl-L-threonine, EC 3.4.11.23
   L-alanyl-L-threonine + H2O ⇌ L-alanine + L-threonine  (cytosol)
   Genes: (QOR44_RS04050 or SAG0036_RS113550) or SAG0036_RS115430

8. Hydrolysis of L-methionyl-L-alanine, EC 3.4.11.23
   H2O + L-methionyl-L-alanine ⇌ L-alanine + L-methionine  (cytosol)
   Genes: (SAG0036_RS113550 or QOR44_RS04050) or SAG0036_RS115430

9. Hydrolysis of Glycyl-L-methionine, EC 3.4.11.23
   Glycyl-L-methionine + H2O ⇌ Glycine + L-methionine  (cytosol)
   Genes: (QOR44_RS04050 or SAG0036_RS113550) or SAG0036_RS115430

10. Hydrolysis of Glycyl-L-asparagine, EC 3.4.11.23
   Glycyl-L-asparagine + H2O ⇌ L-asparagine + Glycine  (cytosol)
   Genes: (QOR44_RS04050 or SAG0036_RS113550) or SAG0036_RS115430

11. Hydrolysis of Glycyl-L-aspartate, EC 3.4.11.23
   Glycyl-L-aspartate + H2O ⇌ L-aspartate + Glycine  (cytosol)
   Genes: (SAG0036_RS113550 or QOR44_RS04050) or SAG0036_RS115430

12. Hydrolysis of Glycyl-L-glutamine, EC 3.4.11.23
   Glycyl-L-glutamine + H2O ⇌ L-glutamine + Glycine  (cytosol)
   Genes: (QOR44_RS04050 or SAG0036_RS113550) or SAG0036_RS115430

13. Hydrolysis of Glycyl-L-glutamate, EC 3.4.11.23
   Glycyl-L-glutamate + H2O ⇌ L-glutamate + Glycine  (cytosol)
   Genes: (SAG0036_RS113550 or QOR44_RS04050) or SAG0036_RS115430

14. Hydrolysis of Glycylleucine, EC 3.4.11.2
   Glycylleucine + H2O ⇌ Glycine + L-leucine  (cytosol)
   Genes: (SAG0036_RS113550 or QOR44_RS04050) or SAG0036_RS115430

15. Hydrolysis of Glycylphenylalanine, EC 3.4.11.2
   Glycylphenylalanine + H2O ⇌ Glycine + L-phenylalanine  (cytosol)
   Genes: (QOR44_RS04050 or SAG0036_RS113550) or SAG0036_RS115430

16. Hydrolysis of Prolylglycine, EC 3.4.13.18
   Glycylproline + H2O ⇌ Glycine + L-proline  (cytosol)
   Genes: (QOR44_RS04050 or SAG0036_RS113550) or SAG0036_RS115430

17. Hydrolysis of Glycyl-L-tyrosine, EC 3.4.11.23
   Glycyl-L-tyrosine + H2O ⇌ Glycine + L-tyrosine  (cytosol)
   Genes: (SAG0036_RS113550 or QOR44_RS04050) or SAG0036_RS115430

18. Gly-Cys aminopeptidase
   Gly-Cys + H2O → L-cysteine + Glycine  (cytosol)
   Genes: (QOR44_RS04050 or SAG0036_RS113550) or SAG0036_RS115430

Genes: QOR44_RS04050, SAG0036_RS113550, SAG0036_RS115430